NADH to cytochrome bo oxidase electron transfer II in an organism or community that the file does not name
Subsystem of input (galaxyproject/tools-iuc), a genome-scale metabolic model of an organism or community that the file does not name. It holds 3 reactions and 15 genes.
The model file names no subsystems; reactions are grouped by the subsystem or pathway that their identifiers have in BiGG, VMH, KEGG or MetaCyc, so a group may be only a fragment of its pathway.

- NADH + H+ + Q => NAD + QH2 in the cytosol. NADH:ubiquinone oxidoreductase (EC 1.6.5.9), encoded by (sp_P0AFC3_NUOA_ECOLI or sp_P0AFD6_NUOI_ECOLI) and sp_P0AFC7_NUOB_ECOLI and sp_P0AFD1_NUOE_ECOLI and sp_P0AFD4_NUOH_ECOLI and sp_P0AFE0_NUOJ_ECOLI and sp_P0AFE8_NUOM_ECOLI and sp_P31979_NUOF_ECOLI and sp_P33599_NUOCD_ECOLI and sp_P33602_NUOG_ECOLI and sp_P33607_NUOL_ECOLI.
- NADH + H+ + Ubiquinone-8 => NAD + Ubiquinol-8 in the cytosol. DPNH-coenzyme Q reductase (EC 1.6.5.9), encoded by (sp_P0AFC3_NUOA_ECOLI or sp_P0AFD6_NUOI_ECOLI) and sp_P0AFC7_NUOB_ECOLI and sp_P0AFD1_NUOE_ECOLI and sp_P0AFD4_NUOH_ECOLI and sp_P0AFE0_NUOJ_ECOLI and sp_P0AFE8_NUOM_ECOLI and sp_P31979_NUOF_ECOLI and sp_P33599_NUOCD_ECOLI and sp_P33602_NUOG_ECOLI and sp_P33607_NUOL_ECOLI.
- 5 H+ [cytosol] + 2 Ubiquinol-8 [cytosol] + O2 [cytosol] => 2 H2O [cytosol] + 5 H+ [extracellular space] + 2 Ubiquinone-8 [cytosol]. ubiquinol oxidase (H+-transporting) (EC 7.1.1.3), encoded by (sp_P0ABJ9_CYDA_ECOLI or sp_P26459_APPC_ECOLI) and (sp_P0ABK2_CYDB_ECOLI or sp_P26458_APPB_ECOLI).

Genes: sp_P0AFC3_NUOA_ECOLI, sp_P0AFD6_NUOI_ECOLI, sp_P0AFC7_NUOB_ECOLI, sp_P0AFD1_NUOE_ECOLI, sp_P0AFD4_NUOH_ECOLI, sp_P0AFE0_NUOJ_ECOLI, sp_P0AFE8_NUOM_ECOLI, sp_P31979_NUOF_ECOLI, sp_P33599_NUOCD_ECOLI, sp_P33602_NUOG_ECOLI, sp_P33607_NUOL_ECOLI, sp_P0ABJ9_CYDA_ECOLI, sp_P26459_APPC_ECOLI, sp_P0ABK2_CYDB_ECOLI, sp_P26458_APPB_ECOLI